SRR9222178.asm1 (Gibbons-Lab/2021_microbiome_course_data): Amino Acid Metabolism
Organism: an organism or community that the file does not name
32 reactions and 20 genes.
The model file names no subsystems; reactions are grouped by the subsystem or pathway that their identifiers have in BiGG, VMH, KEGG or MetaCyc, so a group may be only a fragment of its pathway.

reaction | equation | compartment | EC | gene rule | PMID
2-Acetolactate methylmutase | (S)-2-Acetolactate -> 2-Oxo-3-hydroxyisovalerate | cytosol | - | k141_216_38 | -
(R)-2,3-Dihydroxy-3-methylbutanoate:NADP+ oxidoreductase | (R)-2,3-Dihydroxy-3-methylbutanoate + NADP+ <-> 2-Oxo-3-hydroxyisovalerate + H+ + NADPH | cytosol | - | k141_216_38 | -
Acetolactate synthase | (S)-2-Acetolactate + Thiamine diphosphate <-> Hydroxy ethyl Thiamin diphosphate + Pyruvate | cytosol | 2.2.1.6 | k141_216_36 | -
O3-Acetyl-L-serine acetate-lyase (adding hydrogen sulfide) | O-Acetyl-L-serine + Reduced thioredoxin + Thiosulfate -> Acetate + L-Cysteine + Sulfite + Oxidized thioredoxin + H+ | cytosol | - | k141_189_54 | -
Aminopeptidase | Gly asn L + H2O <-> L-Asparagine + Glycine | cytosol | - | k141_72_37 | -
Aminopeptidase | Gly asp L + H2O <-> L-Aspartate + Glycine | cytosol | - | k141_72_37 | -
Aminopeptidase | Ala L asp L + H2O <-> L-Alanine + L-Aspartate | cytosol | - | k141_72_37 | -
Aminopeptidase | H2O + H+ + Met L ala L C8H16N2O3S <-> L-Alanine + L-Methionine | cytosol | - | k141_72_37 | -
Aminopeptidase | Ala L glu L + H2O <-> L-Alanine + L-Glutamate | cytosol | - | k141_72_37 | -
Aminopeptidase | Gly glu L + H2O <-> L-Glutamate + Glycine | cytosol | - | k141_72_37 | -
Ornithine transacetylase | N2-Acetyl-L-ornithine + L-Glutamate <-> N-Acetyl-L-glutamate + Ornithine | cytosol | 2.3.1.35 | k141_76_5 | -
Acetylglutamate kinase | N-Acetyl-L-glutamate + ATP -> N-Acetyl-L-glutamyl 5-phosphate + ADP | cytosol | - | k141_0_27 | -
Ornithine carbamoyltransferase | Carbamoyl phosphate + Ornithine <-> L-Citrulline + H+ + Phosphate | cytosol | - | k141_78_95 | -
L-Aspartate 2-oxoglutarate aminotransferase | L-Arogenate + Oxaloacetate <-> L-Aspartate + Prephenate + H+ | cytosol | - | k141_78_126 | -
Aminopeptidase | Gly pro L C7H12N2O3 + H2O -> Glycine + H+ + L-Proline | cytosol | - | k141_72_37 | -
Aminopeptidase | H2O + Proline-histidine-glutamine tripeptide -> L-Glutamate + L-Histidine + L-Proline | cytosol | - | k141_72_37 | -
Aminopeptidase | H2O + Serine-glutamine-glycine tripeptide -> L-Glutamate + Glycine + L-Serine | cytosol | - | k141_72_37 | -
Carbamoyl-phosphate synthase (glutamine-hydrolysing) | 2 ATP + L-Glutamine + H2O + Bicarbonate -> 2 ADP + Carbamoyl phosphate + L-Glutamate + 2 H+ + Phosphate | cytosol | - | k141_78_96 and k141_78_98 | -
Cystathionine gamma-lyase | O-Acetyl-L-serine + L-Homocysteine -> Acetate + L-Cystathionine + H+ | cytosol | - | k141_59_4 | -
3-dehydroquinate synthase | 2-Dehydro-3-deoxy-D-arabino-heptonate 7-phosphate -> 3-Dehydroquinate + Phosphate | cytosol | - | k141_135_15 | -
Homocitrate synthase | Acetyl-CoA + 2-Oxoglutarate + H2O + 2 H+ -> CoA + 2 Hydroxybutane 1 2 4 tricarboxylate C7H7O7 | cytosol | - | k141_213_1 | -
3-isopropylmalate dehydrogenase | 3-Carboxy-2-hydroxy-4-methylpentanoate + NAD+ -> (2S)-2-isopropyl-3-oxosuccinate + H+ + NADH | cytosol | - | k141_70_22 | -
(2S)-2-isopropyl-3-oxosuccinate decarboxylation (spontaneous) | (2S)-2-isopropyl-3-oxosuccinate + H+ -> 4-Methyl-2-oxopentanoate + CO2 | cytosol | - | - | -
LL-diaminopimelate aminotransferase | LL-2,6-Diaminoheptanedioate + 2-Oxoglutarate -> L-Glutamate + H2O + H+ + 2,3,4,5-Tetrahydrodipicolinate | cytosol | 2.6.1.83 | k141_215_2 | -
L-Histidinol NAD oxidoreductase | L-Histidinol + NAD+ -> H+ + L-Histidinal + NADH | cytosol | - | k141_135_43 | -
L-Histidinal NAD oxidoreductase | H2O + L-Histidinal + NAD+ -> 2 H+ + L-Histidine + NADH | cytosol | - | k141_135_43 | -
Pyrroline-5-carboxylate reductas (NAD) | 1-Pyrroline-5-carboxylate + 2 H+ + NADH -> NAD+ + L-Proline | cytosol | - | k141_150_20 | -
Pyrroline-5-carboxylate reductas (NADP) | 1-Pyrroline-5-carboxylate + 2 H+ + NADPH -> NADP+ + L-Proline | cytosol | - | k141_150_20 | -
Phosphoribosyl-ATP pyrophosphatase | H2O + 1-(5-Phosphoribosyl)-ATP -> Diphosphate + 1-(5-Phosphoribosyl)-AMP + H+ | cytosol | - | k141_135_48 | -
3-phosphoshikimate 1-carboxyvinyltransferase | Phosphoenolpyruvate + Shikimate 5-phosphate <-> 5-O-(1-Carboxyvinyl)-3-phosphoshikimate + Phosphate | cytosol | - | k141_78_124 | -
Chorismate synthase | 5-O-(1-Carboxyvinyl)-3-phosphoshikimate -> Chorismate + Phosphate | cytosol | - | k141_70_26 | -
Phospho-threonine phosphatase | H2O + L-Threonine O-3-phosphate <-> Phosphate + L-Threonine | cytosol | - | - | -